One subsystem of L_lactis_310 (DriesClose/Validation-PaRMMoSaHN), a genome-scale metabolic model of an organism or community that the file does not name: 21 reactions and 8 genes.

- ATP + Acetate <-> ADP + Acetylphosphate in the cytosol. ATP:acetate phosphotransferase (EC 2.7.2.1), encoded by MAHDIM_11590 or MAHDIM_11595.
- Phosphate + Acetyl-CoA <-> CoA + Acetylphosphate in the cytosol. acetyl-CoA:phosphate acetyltransferase (EC 2.3.1.8), encoded by MAHDIM_09350.
- NAD + Ethanol <-> H+ + NADH + Acetaldehyde in the cytosol. Ethanol:NAD+ oxidoreductase (EC 1.1.1.1), encoded by MAHDIM_12250.
- NAD + CoA + Acetaldehyde <-> H+ + NADH + Acetyl-CoA in the cytosol. acetaldehyde:NAD+ oxidoreductase (CoA-acetylating) (EC 1.2.1.10), encoded by MAHDIM_12250.
- NAD + Glycerol <-> H+ + NADH + D-Glyceraldehyde in the cytosol. Glycerol:NAD+ oxidoreductase (EC 1.1.1.1), encoded by MAHDIM_01965 or MAHDIM_02315 or MAHDIM_10890 or MAHDIM_12250.
- NAD + CoA + Butanal <-> H+ + NADH + Butyryl-CoA in the cytosol. butanal:NAD+ oxidoreductase (CoA-acylating) (EC 1.2.1.10), encoded by MAHDIM_12250.
- NAD + Retinol <-> H+ + NADH + Retinal in the cytosol. Retinol:NAD+ oxidoreductase (EC 1.1.1.1), encoded by MAHDIM_00735 or MAHDIM_12250.
- H+ + NADH + Propanal <-> NAD + Optal in the cytosol. Propane-1,3-diol:NAD+ 1-oxidoreductase (EC 1.1.1.1), encoded by MAHDIM_12250.
- NAD + 2-phenylethanol <-> H+ + NADH + alpha-Tolualdehyde in the cytosol. Phenylethylalcohol:NAD+ oxidoreductase (EC 1.1.1.1), encoded by MAHDIM_12250.
- NAD + Tyrosol <-> H+ + NADH + 4-Hydroxyphenylacetaldehyde in the cytosol. 4-Hydroxyphenylethanol:NAD+ oxidoreductase (EC 1.1.1.1), encoded by MAHDIM_12250.
- NAD + 5beta-Cholestane-3alpha,7alpha,26-triol <-> H+ + NADH + 3alpha,7alpha-Dihydroxy-5beta-cholestan-26-al in the cytosol. rxn03282 (EC 1.1.1.1), encoded by MAHDIM_12250.
- NAD + 3,4-Dihydroxyphenylethyleneglycol <-> H+ + NADH + 3,4-Dihydroxymandelaldehyde in the cytosol. 3,4-Dihydroxyphenylethyleneglycol:NAD+ oxidoreductase (EC 1.1.1.1), encoded by MAHDIM_12250.
- NAD + Isoamyl alcohol <-> H+ + NADH + 3-Methylbutanal in the cytosol. 3-Methylbutanol:NAD(P) oxidoreductase (EC 1.1.1.1), encoded by MAHDIM_12250.
- NAD + 1-Naphthalenemethanol <-> H+ + NADH + 1-Naphthaldehyde in the cytosol. 1-hydroxymethylnaphthalene:NAD+ oxidoreductase (EC 1.1.1.1), encoded by MAHDIM_12250.
- NAD + (2-Naphthyl)methanol <-> H+ + NADH + 2-Naphthaldehyde in the cytosol. (2-naphthyl)methanol:NAD+ oxidoreductase (EC 1.1.1.1), encoded by MAHDIM_12250.
- H+ + NADH + Chloral hydrate -> H2O + NAD + Trichloroethanol in the cytosol. Trichloroethanol:NAD+ oxidoreductase (EC 1.1.1.1), encoded by MAHDIM_12250.
- H+ + NADH + Aldophosphamide <-> NAD + Alcophosphamide in the cytosol. alcophosphamide:NAD+ oxidoreductase (EC 1.1.1.1), encoded by MAHDIM_12250.
- NAD + 2-Phenyl-1,3-propanediol monocarbamate <-> H+ + NADH + 3-Carbamoyl-2-phenylpropionaldehyde in the cytosol. 2-phenyl-1,3-propanediol monocarbamate:NAD+ oxidoreductase (EC 1.1.1.1), encoded by MAHDIM_12250.
- NAD + 4-Hydroxy-5-phenyltetrahydro-1,3-oxazin-2-one <-> H+ + NADH + 5-Phenyl-1,3-oxazinane-2,4-dione in the cytosol. 4-hydroxy-5-phenyltetrahydro-1,3-oxazin-2-one:NAD+ oxidoreductase (EC 1.1.1.1), encoded by MAHDIM_12250.
- NAD + trans-3-Chloro-2-propene-1-ol <-> H+ + NADH + 3-Chloroallyl aldehyde in the cytosol. trans-3-Chloro-2-propene-1-ol:NAD+ oxidoreductase (EC 1.1.1.1), encoded by MAHDIM_12250.
- NAD + cis-3-Chloro-2-propene-1-ol <-> H+ + NADH + cis-3-Chloroallyl aldehyde in the cytosol. cis-3-Chloro-2-propene-1-ol:NAD+ oxidoreductase (EC 1.1.1.1), encoded by MAHDIM_12250.

Genes: MAHDIM_12250, MAHDIM_09350, MAHDIM_11590, MAHDIM_11595, MAHDIM_01965, MAHDIM_02315, MAHDIM_10890, MAHDIM_00735

Subsystem: ethanolamine utilization